Unassigned in Coprococcus comes ATCC 27758
Subsystem of AGORA 1.03 Coprococcus comes ATCC 27758, a genome-scale metabolic model of Coprococcus comes ATCC 27758. It holds 3 reactions and 6 genes.

- H+ + Oxaloacetate => CO2 + pyruvate in the cytosol. Oxaloacetate Decarboxylase (EC 1.1.1.38, 1.1.1.40, 4.1.1.3), encoded by 470146.3.peg.321 and 470146.3.peg.322 and 470146.3.peg.323.
- D-Glyceraldehyde + H2O + NAD+ <=> D-glycerate + 2 H+ + NADH in the cytosol. D-Glyceraldehyde:NAD+ Oxidoreductase Ec:1.2.1.3, encoded by 470146.3.peg.3018.
- ATP + D-glycerate => 3-Phospho-D-glycerate + ADP + H+ in the cytosol. ATP:(R)-Glycerate 3-Phosphotransferase Ec:2.7.1.31, encoded by 470146.3.peg.605 and 470146.3.peg.606.